. (ModelSEED/MicrobiomeNotebooks): Pentose and glucuronate interconversions
Organism: Bacteroides intestinalis DSM 17393
19 reactions and 23 genes.
The model file names no subsystems; reactions are grouped by the subsystem or pathway that their identifiers have in BiGG, VMH, KEGG or MetaCyc, so a group may be only a fragment of its pathway.

1. UDP-glucose:NAD+ 6-oxidoreductase (rxn00211_c0), EC 1.1.1.22
   H2O + 2 NAD + UDP-glucose ⇌ 2 NADH + 3 H+ + UDPglucuronate  (cytosol)
   Genes: NONHGB_16835 or NONHGB_18985

2. ATP:D-ribulose 5-phosphotransferase (rxn01114_c0), EC 2.7.1.16, 2.7.1.47
   ATP + D-Ribulose → ADP + H+ + D-Ribulose5-phosphate  (cytosol)
   Genes: NONHGB_20435

3. 5-Dehydro-4-deoxy-D-glucuronate ketol-isomerase (rxn03043_c0), EC 5.3.1.17
   5-Dehydro-4-deoxy-D-glucuronate ⇌ 2,5-Diketo-3-deoxy-D-gluconate  (cytosol)
   Genes: NONHGB_05550

4. 2-Dehydro-3-deoxy-D-gluconate:NAD+ 5-oxidoreductase (rxn01124_c0), EC 1.1.1.125, 1.1.1.127
   NAD + 2-keto-3-deoxygluconate ⇌ NADH + H+ + 2,5-Diketo-3-deoxy-D-gluconate  (cytosol)
   Genes: NONHGB_05555

5. D-xylose aldose-ketose-isomerase (rxn01044_c0), EC 5.3.1.5
   Xylose ⇌ D-Lyxulose  (cytosol)
   Genes: NONHGB_17395

6. ATP:D-xylulose 5-phosphotransferase (rxn01199_c0), EC 2.7.1.17
   ATP + D-Lyxulose → ADP + H+ + D-Xylulose5-phosphate  (cytosol)
   Genes: NONHGB_17400

7. L-ribulose-5-phosphate 4-epimerase (rxn04082_c0), EC 5.1.3.4
   L-ribulose-5-phosphate ⇌ D-Xylulose5-phosphate  (cytosol)
   Genes: NONHGB_20425

8. D-Galacturonate aldose-ketose-isomerase (rxn01457_c0), EC 5.3.1.12
   D-Galacturonate ⇌ D-Tagaturonate  (cytosol)
   Genes: NONHGB_16935 or NONHGB_19045

9. D-Altronate:NAD+ 3-oxidoreductase (rxn01857_c0), EC 1.1.1.58
   NAD + D-Altronate ⇌ NADH + H+ + D-Tagaturonate  (cytosol)
   Genes: NONHGB_16925

10. D-Galacturonate aldose-ketose-isomerase (rxn15293_c0), EC 5.3.1.12
   galacturonate ⇌ D-Tagaturonate  (cytosol)
   Genes: NONHGB_16935 or NONHGB_19045

11. ATP:L-xylulose 1-phosphotransferase (rxn01390_c0), EC 2.7.1.5
   ATP + L-Lyxulose → ADP + H+ + L-Xylulose 1-phosphate  (cytosol)
   Genes: NONHGB_02040 or NONHGB_16190

12. D-altronate hydro-lyase (2-dehydro-3-deoxy-D-gluconate-forming) (rxn01122_c0), EC 4.2.1.7
   D-Altronate → H2O + 2-keto-3-deoxygluconate  (cytosol)
   Genes: NONHGB_15860

13. D-Mannonate:NAD+ 5-oxidoreductase (rxn01775_c0), EC 1.1.1.57
   NAD + D-Mannonate ⇌ NADH + H+ + D-Fructuronate  (cytosol)
   Genes: NONHGB_04025 or NONHGB_10610 or NONHGB_19040

14. D-glucuronate aldose-ketose-isomerase (rxn01080_c0), EC 5.3.1.12
   Glucuronate ⇌ D-Fructuronate  (cytosol)
   Genes: NONHGB_16935 or NONHGB_19045

15. L-Arabitol:NADP+ 1-oxidoreductase (rxn01291_c0), EC 1.1.1.21
   NADP + L-Lyxitol ⇌ NADPH + H+ + L-Arabinose  (cytosol)
   Genes: NONHGB_21815

16. L-Arabinose aldose-ketose-isomerase (rxn01292_c0), EC 5.3.1.4
   L-Arabinose ⇌ L-Ribulose  (cytosol)
   Genes: NONHGB_20430

17. ATP:L-ribulose 5-phosphotransferase (rxn01763_c0), EC 2.7.1.16
   ATP + L-Ribulose → ADP + H+ + L-ribulose-5-phosphate  (cytosol)
   Genes: NONHGB_20435

18. D-mannonate hydro-lyase (rxn03885_c0), EC 4.2.1.8
   D-Mannonate → H2O + 2-keto-3-deoxygluconate  (cytosol)
   Genes: NONHGB_04030 or NONHGB_10615 or NONHGB_19055

19. L-lyxose aldose-ketose-isomerase (rxn01394_c0), EC 5.3.1.-
   L-Lyxulose ⇌ L-Lyxose  (cytosol)
   Genes: NONHGB_02035

Genes: NONHGB_16835, NONHGB_18985, NONHGB_17400, NONHGB_20425, NONHGB_20435, NONHGB_05550, NONHGB_20430, NONHGB_17395, NONHGB_05555, NONHGB_16935, NONHGB_19045, NONHGB_16925, NONHGB_02040, NONHGB_16190, NONHGB_15860, NONHGB_04025, NONHGB_10610, NONHGB_19040, NONHGB_21815, NONHGB_04030, NONHGB_10615, NONHGB_19055, NONHGB_02035